Glycerolipid metabolism in Bacillus pumilus
Subsystem of KBase model GCF_001578205.1, a genome-scale metabolic model of Bacillus pumilus. It holds 4 reactions and 8 genes.
The model file names no subsystems; reactions are grouped by the subsystem or pathway that their identifiers have in BiGG, VMH, KEGG or MetaCyc, so a group may be only a fragment of its pathway.

1. glycerol:NAD+ 2-oxidoreductase, EC 1.1.1.6
   NAD + Glycerol ⇌ NADH + H+ + Glycerone  (cytosol)
   Genes: UP12_RS01355
   KEGG R01034

2. ATP:glycerol 3-phosphotransferase, EC 2.7.1.30
   ATP + Glycerol ⇌ ADP + H+ + Glycerol-3-phosphate  (cytosol)
   Genes: UP12_RS04800
   KEGG R00847

3. Glycerol:NAD+ oxidoreductase, EC 1.1.1.-, 1.1.1.1, 1.1.1.21
   NAD + Glycerol ⇌ NADH + H+ + D-Glyceraldehyde  (cytosol)
   Genes: UP12_RS05935 and UP12_RS02860 and UP12_RS11845
   KEGG R01036

4. D-Glyceraldehyde:NAD+ oxidoreductase, EC 1.2.1.3
   H2O + NAD + D-Glyceraldehyde → NADH + 2 H+ + Glycerate  (cytosol)
   Genes: UP12_RS09095 and UP12_RS17705 and UP12_RS09500
   KEGG R01752